Bile acid synthesis in an organism or community that the file does not name
Subsystem of 0349f526-7816-4a7d-9967-1f75dd9ff00a (blhansen/GEM_method_review), a genome-scale metabolic model of an organism or community that the file does not name. It holds 15 reactions and 17 genes.
The model file names no subsystems; reactions are grouped by the subsystem or pathway that their identifiers have in BiGG, VMH, KEGG or MetaCyc, so a group may be only a fragment of its pathway.

reaction | equation | compartment | EC | gene rule | PMID
r0629: Choloyl-CoA:glycine N-choloyltransferase Bile acid biosynthesis / Taurine and hypotaurine metabolism EC:2.3.1.65 | choloyl-CoA(4-) + glycine ⇌ coenzyme A(4-) + glycocholate | cytoplasm | 2.3.1.65 | HGNC:932 | -
r0630: Choloyl-CoA:glycine N-choloyltransferase Bile acid biosynthesis / Taurine and hypotaurine metabolism EC:2.3.1.65 | choloyl-CoA(4-) + taurine ⇌ coenzyme A(4-) + taurocholate | cytoplasm | 2.3.1.65 | HGNC:932 | -
r0698: Propanoyl-CoA:acetyl-CoA C-acyltransferase Bile acid biosynthesis EC:2.3.1.16 | chenodeoxycholoyl-CoA + 2 proton + 2 NADH(2-) + propionyl-CoA(4-) → coenzyme A(4-) + 3alpha,7alpha-dihydroxy-5beta-cholestan-26-oyl-CoA + water + 2 NAD(1-) | peroxisome | - | HGNC:82 | -
r0706: acyl-Coenzyme A dehydrogenase family, member 9  Bile acid biosynthesis EC:1.3.3.6 | (25R)-3alpha,7alpha,12alpha-trihydroxy-5beta-cholestan-26-oyl-CoA(4-) + dioxygen → 3alpha,7alpha,12alpha-trihydroxy-5beta-cholest-24-en-26-oyl-CoA + hydrogen peroxide | peroxisome | - | HGNC:121 or HGNC:119 | -
r0739: alcohol dehydrogenase Bile acid biosynthesis EC:1.1.1.1 | NAD(1-) + 5beta-cholestane-3alpha,7alpha,26-triol ⇌ proton + NADH(2-) + 3alpha,7alpha-dihydroxy-5beta-cholestan-26-al | cytoplasm | - | (HGNC:249 and HGNC:250 and HGNC:251) or HGNC:252 or HGNC:253 or HGNC:255 or HGNC:256 | -
RE2625C: RE2625 | NAD(1-) + 5beta-cholestane-3alpha,7alpha,12alpha,26-tetrol ⇌ proton + NADH(2-) + 3alpha,7alpha,12alpha-trihydroxy-5beta-cholestan-26-al | cytoplasm | - | - | -
RE2626C: RE2626 | water + NADP(3-) + 3alpha,7alpha,12alpha-trihydroxy-5beta-cholestan-26-al ⇌ 2 proton + NADPH(4-) + 3alpha,7alpha,12alpha-trihydroxy-5beta-cholestan-26-oic acid | cytoplasm | - | - | -
r0741: 5beta-Cholestane-3alpha,7alpha,12alpha-triol,NADPH:oxygen oxidoreductase (26-hydroxylating) Bile acid biosynthesis EC:1.14.13.15 | proton + NADPH(4-) + dioxygen + 5beta-cholestane-3alpha,7alpha,12alpha-triol ⇌ water + NADP(3-) + 5beta-cholestane-3alpha,7alpha,12alpha,26-tetrol | cytoplasm | - | - | -
r0750: 3alpha,7alpha,12alpha-Trihydroxy-5beta-cholestane:NADP+ oxidoreductase (B-specific); 3alpha,7alpha,12alpha-Trihydroxy-5beta-cholestane:NADP+ oxidoreductase Bile acid biosynthesis EC:1.1.1.50 | NADP(3-) + 5beta-cholestane-3alpha,7alpha,12alpha-triol ⇌ proton + NADPH(4-) + 7alpha,12alpha-dihydroxy-5beta-cholestan-3-one | cytoplasm | - | HGNC:387 | -
RE1796M: RE1796 | 20-hydroxycholesterol + NAD(1-) ⇌ proton + NADH(2-) + 7alpha-hydroxycholest-4-en-3-one | mitochondrion | - | HGNC:5217 or HGNC:5218 | -
RE2814M: RE2814 | NAD(1-) + 26-hydroxycholesterol ⇌ proton + NADH(2-) + 7alpha-hydroxycholest-4-en-3-one | mitochondrion | - | - | -
RE1834C: RE1834 | choloyl-CoA(4-) + water → Cholate c + coenzyme A(4-) + proton | cytoplasm | - | HGNC:15919 or HGNC:33128 or HGNC:33159 or HGNC:932 | -
RE2637C: RE2637 | lithocholate + ATP(4-) + taurine ⇌ taurolithocholate + AMP(2-) + proton + diphosphate(3-) | cytoplasm | - | HGNC:932 | -
RE2638C: RE2638 | lithocholate + ATP(4-) + glycine ⇌ glycolithocholate + AMP(2-) + proton + diphosphate(3-) | cytoplasm | - | HGNC:932 | -
RE2814R: RE2814 | NAD(1-) + 26-hydroxycholesterol ⇌ proton + NADH(2-) + 7alpha-hydroxycholest-4-en-3-one | endoplasmic reticulum | - | - | -

Genes: HGNC:932, HGNC:82, HGNC:121, HGNC:119, HGNC:249, HGNC:250, HGNC:251, HGNC:252, HGNC:253, HGNC:255, HGNC:256, HGNC:387, HGNC:5217, HGNC:5218, HGNC:15919, HGNC:33128, HGNC:33159